Pentose phosphate pathway in Corynebacterium ulcerans FRC58
Subsystem of 1408268.58 (emmamglass/PATHGENN), a genome-scale metabolic model of Corynebacterium ulcerans FRC58. It holds 17 reactions and 19 genes.
The model file names no subsystems; reactions are grouped by the subsystem or pathway that their identifiers have in BiGG, VMH, KEGG or MetaCyc, so a group may be only a fragment of its pathway.
The model names genes by KEGG entries, such as mbj:KQ51_01759. These are probably homologs, not this organism's own genes.

reaction | equation | compartment | EC | gene rule | PMID
Ribokinase | D-Ribose + ATP <=> ribose-5-phosphate + ADP + H+ | cytosol | 2.7.1.15 | mbj:KQ51_01759 or cue:CULC0102_0641 or pvl:AOB99_08105 or pvg:CRN77_12695 | -
5-phosphoribose pyrophosphorylase | ATP + ribose-5-phosphate <=> PRPP + AMP + H+ | cytosol | 2.7.6.1 | cul:CULC22_00762 | -
5-phosphoribose isomerase | ribose-5-phosphate <=> D-Ribulose5-phosphate | cytosol | 5.3.1.6 | cue:CULC0102_1821 | -
Erythrose-4-Phosphate Epimerase | D-Ribulose5-phosphate <=> D-Xylulose5-phosphate | cytosol | 5.1.3.1 | cul:CULC22_01232 | -
Transketolase | D-Xylulose5-phosphate + alpha-D-Ribose 5-phosphate <=> Sedoheptulose7-phosphate + Glyceraldehyde3-phosphate | cytosol | 2.2.1.1 | cuq:Cul210931_1163 | -
2-Deoxy-D-Ribose-5-Phosphate Acetaldehyde-Lyase (D-Glyceraldehyde-3-Phosphate-Forming) | deoxyribose-5-phosphate <=> Acetaldehyde + Glyceraldehyde3-phosphate | cytosol | 4.1.2.4 | cul:CULC22_00211 or cul:CULC22_00295 | -
D-Fructose 6-phosphate:D-glyceraldehyde-3-phosphate glycolaldehyde transferase | D-Xylulose5-phosphate + D-Erythrose4-phosphate <=> Glyceraldehyde3-phosphate + 6-O-phosphonato-beta-D-fructofuranose | cytosol | 2.2.1.1 | cuq:Cul210931_1163 | -
Transaldolase | Glyceraldehyde3-phosphate + Sedoheptulose7-phosphate <=> D-fructose-6-phosphate + D-Erythrose4-phosphate | cytosol | 2.2.1.2 | cuc:CULC809_01201 | -
Phosphogluconate Dehydrogenase (Decarboxylating) | NADP + 6-Phospho-D-gluconate <=> NADPH + CO2 + D-Ribulose5-phosphate | cytosol | 1.1.1.351, 1.1.1.44 | cuc:CULC809_01059 | -
Deoxyribokinase | deoxyribose-5-phosphate + ADP + H+ <=> Thyminose + ATP | cytosol | 2.7.1.15 | mbj:KQ51_01759 or cue:CULC0102_0641 or pvl:AOB99_08105 or pvg:CRN77_12695 | -
Phosphoglucomutase | Ribose 1-phosphate <=> alpha-D-Ribose 5-phosphate | cytosol | 5.4.2.2, 5.4.2.7 | cuz:Cul05146_1864 or salx:SALLE_v1c03860 | -
6-phosphoglucose dehydrogenase | NADP + beta-D-Glucose 6-phosphate <=> NADPH + H+ + 6-phospho-D-glucono-1-5-lactone | cytosol | 1.1.1.49 | cue:CULC0102_1330 | -
6-Phosphogluconolactonase | 6-phospho-D-glucono-1-5-lactone + H2O <=> 6-Phospho-D-gluconate + H+ | cytosol | 3.1.1.31 | cuc:CULC809_01204 | -
6-phospho-D-gluconate:NADP+ 2-oxidoreductase | NADP + 6-Phospho-D-gluconate <=> 6-Phospho-2-dehydro-D-gluconate + NADPH + H+ | cytosol | 1.1.1.43 | svc:STVA_44280 | -
6-Phospho-2-dehydro-D-gluconate:NAD+ 2-oxidoreductase | NAD + 6-Phospho-D-gluconate <=> 6-Phospho-2-dehydro-D-gluconate + NADH + H+ | cytosol | 1.1.1.43 | svc:STVA_44280 | -
Gluconokinase | GLCN + ATP <=> ADP + H+ + 6-Phospho-D-gluconate | cytosol | 2.7.1.12 | cuq:Cul210931_0195 | -
ATP:(R)-glycerate 2-phosphotransferase | Glycerate + ATP <=> ADP + H+ + 2-Phospho-D-glycerate | cytosol | 2.7.1.-, 2.7.1.165, 2.7.1.31 | cul:CULC22_01460 | -